Lactobacillus_delbrueckii_subsp_bulgaricus_ATCC_BAA_365 (opencobra/cobratoolbox): Glycerophospholipid metabolism
Organism: Lactobacillus delbrueckii
83 reactions and 13 genes.

1. 14-methyl-hexa-decanoyl-ACP[acyl-carrier-protein] transferase (AIHPDCOATA)
   CoA + 14-methyl-hexa-decanoyl-ACP ⇌ acyl carrier protein + fa12coa,Anteiso-C17:0 CoA Anteisoheptadecanoyl-CoA  (cytosol)
   Genes: 321956.5.peg.730

2. 2-methylbutanoyl-CoA[acyl-carrier-protein] transferase (2MBCOATA)
   2-methylbutanoyl-CoA(4-) + acyl carrier protein ⇌ CoA + 2-methylbutanoyl-ACP,2-methylbutyryl-ACP  (cytosol)
   Genes: 321956.5.peg.730

3. 12-methyl-tetra-decanoyl-ACP[acyl-carrier-protein] transferase (AIPDCOATA)
   CoA + 12-methyl-tetra-decanoyl-ACP ⇌ acyl carrier protein + fa4coa,Anteiso-C15:0 CoA Anteisopentadecanoyl-CoA  (cytosol)
   Genes: 321956.5.peg.730

4. 2-methylpropionyl-CoA[acyl-carrier-protein] transferase (IBCOATA)
   acyl carrier protein + isobutyryl-CoA(4-) ⇌ CoA + 2-methylpropionyl-ACP,isobutyryl-ACP  (cytosol)
   Genes: 321956.5.peg.730

5. 14-methyl-pentadecanoyl-ACP[acyl-carrier-protein] transferase (IHDCOATA)
   CoA + 14-methyl-pentadecanoyl-ACP ⇌ acyl carrier protein + fa6coa,Iso-C16:0 CoA Isohexadecanoyl-CoA  (cytosol)
   Genes: 321956.5.peg.730

6. 15-methyl-hexa-decanoyl-ACP[acyl-carrier-protein] transferase (IHPDCOATA)
   CoA + 15-methyl-hexa-decanoyl-ACP ⇌ acyl carrier protein + fa11coa, Iso-C17:0 CoA Isoheptadecanoyl-CoA  (cytosol)
   Genes: 321956.5.peg.730

7. 13-methyl-tetra-decanoyl-ACP[acyl-carrier-protein] transferase (IPDCOATA)
   CoA + 13-methyl-tetra-decanoyl-ACP ⇌ acyl carrier protein + fa3coa,Iso-C15:0 CoA Isopentadecanoyl-CoA  (cytosol)
   Genes: 321956.5.peg.730

8. 12-methyl-tridecanoyl-ACP[acyl-carrier-protein] transferase (ITDCOATA)
   CoA + 12-methyl-tridecanoyl-ACP ⇌ acyl carrier protein + fa1coa,Iso-C14:0 CoA Isotetradecanoyl-CoA  (cytosol)
   Genes: 321956.5.peg.730

9. 3-methylbutanoyl-CoA[acyl-carrier-protein] transferase (IVCOATA)
   acyl carrier protein + Isovaleryl-CoA ⇌ CoA + 3-methylbutanoyl-ACP,isovaleryl-ACP  (cytosol)
   Genes: 321956.5.peg.730

10. hexadecanoyl-ACP[acyl-carrier-protein] transferase (PMTCOATA)
   CoA + Palmitoyl-ACP (n-C16:0ACP) ⇌ acyl carrier protein + Palmitoyl-CoA (n-C16:0CoA)  (cytosol)
   Genes: 321956.5.peg.730

11. stearyl-ACP[acyl-carrier-protein] transferase (STCOATA)
   CoA + Octadecanoyl-ACP (n-C18:0ACP) ⇌ acyl carrier protein + Stearoyl-CoA (n-C18:0CoA)  (cytosol)
   Genes: 321956.5.peg.730

12. tetradecanoyl-ACP[acyl-carrier-protein] transferase (TDCOATA)
   CoA + Myristoyl-ACP (n-C14:0ACP) ⇌ acyl carrier protein + Tetradecanoyl-CoA (n-C14:0CoA)  (cytosol)
   Genes: 321956.5.peg.730

13. myristoyl-1-acylglycerol-3-phosphate O-acyltransferase (ACOAAGPAT140)
   Tetradecanoyl-CoA (n-C14:0CoA) + 1-tetradecanoyl-sn-glycerol 3-phosphate → CoA + 1,2-ditetradecanoyl-sn-glycerol 3-phosphate  (cytosol)
   Genes: 321956.5.peg.1086

14. CDP-diacylglycerol synthetase (n-C14:0) (DASYN140), EC 2.7.7.41
   H+ + 1,2-ditetradecanoyl-sn-glycerol 3-phosphate + CTP → Diphosphate + CDP-1,2-ditetradecanoylglycerol  (cytosol)
   Genes: 321956.5.peg.1079

15. Phosphatidylglycerol synthase (n-C14:0) (PGSA140)
   CDP-1,2-ditetradecanoylglycerol + Glycerol 3-phosphate → H+ + CMP + Phosphatidylglycerophosphate (ditetradecanoyl, n-C14:0)  (cytosol)
   Genes: 321956.5.peg.477

16. stearoyl-1-acylglycerol-3-phosphate O-acyltransferase (ACOAAGPAT180)
   Stearoyl-CoA (n-C18:0CoA) + 1-octadecanoyl-sn-glycerol 3-phosphate → CoA + 1,2-dioctadecanoyl-sn-glycerol 3-phosphate  (cytosol)
   Genes: 321956.5.peg.1086

17. CDP-diacylglycerol synthetase (n-C18:0) (DASYN180), EC 2.7.7.41
   H+ + 1,2-dioctadecanoyl-sn-glycerol 3-phosphate + CTP → Diphosphate + CDP-1,2-dioctadecanoylglycerol  (cytosol)
   Genes: 321956.5.peg.1079

18. Phosphatidylglycerol synthase (n-C18:0) (PGSA180), EC 2.7.8.5
   CDP-1,2-dioctadecanoylglycerol + Glycerol 3-phosphate → H+ + CMP + Phosphatidylglycerophosphate (dioctadecanoyl, n-C18:0)  (cytosol)
   Genes: 321956.5.peg.477

19. palmitoyl-1-acylglycerol-3-phosphate O-acyltransferase (ACOAAGPAT160)
   Palmitoyl-CoA (n-C16:0CoA) + 1-hexadecanoyl-sn-glycerol 3-phosphate → CoA + 1,2-dihexadecanoyl-sn-glycerol 3-phosphate  (cytosol)
   Genes: 321956.5.peg.1086

20. CDP-diacylglycerol synthetase (n-C16:0) (DASYN160), EC 2.7.7.41
   H+ + 1,2-dihexadecanoyl-sn-glycerol 3-phosphate + CTP → Diphosphate + CDP-1,2-dihexadecanoylglycerol  (cytosol)
   Genes: 321956.5.peg.1079

21. Phosphatidylglycerol synthase (n-C16:0) (PGSA160), EC 2.7.8.5
   CDP-1,2-dihexadecanoylglycerol + Glycerol 3-phosphate → H+ + CMP + Phosphatidylglycerophosphate (dihexadecanoyl, n-C16:0)  (cytosol)
   Genes: 321956.5.peg.477

22. isotetradecanoyl-1-acylglycerol-3-phosphate O-acyltransferase (ACOAAGPATI14)
   fa1coa,Iso-C14:0 CoA Isotetradecanoyl-CoA + 1-isotetradecanoyl-sn-glycerol 3-phosphate (12-methyl-tridecanoyl, iso-C14) → H+ + CoA + 1,2-diisotetradecanoyl-sn-glycerol 3-phosphate (12-methyl-tridecanoyl, iso-C14)  (cytosol)
   Genes: 321956.5.peg.1086

23. isotetradecanoyl-phosphatidate cytidylyltransferase (DASYNI14)
   H+ + 1,2-diisotetradecanoyl-sn-glycerol 3-phosphate (12-methyl-tridecanoyl, iso-C14) + CTP → Diphosphate + CDP-1,2-diisotetradecanoylglycerol (12-methyl-tridecanoyl, iso-C14)  (cytosol)
   Genes: 321956.5.peg.1079

24. isotetradecanoyl-CDPdiacylglycerolsn-glycerol-3-phosphate 3-phosphatidyltransferase (PGSAI14)
   CDP-1,2-diisotetradecanoylglycerol (12-methyl-tridecanoyl, iso-C14) + Glycerol 3-phosphate → H+ + CMP + Phosphatidylglycerophosphate (12-methyltridecanoyl, iso-C14)  (cytosol)
   Genes: 321956.5.peg.477

25. isotetradecanoyl-glycerol-3-phosphate O-acyltransferase (G3PATI14)
   H+ + fa1coa,Iso-C14:0 CoA Isotetradecanoyl-CoA + Glycerol 3-phosphate → CoA + 1-isotetradecanoyl-sn-glycerol 3-phosphate (12-methyl-tridecanoyl, iso-C14)  (cytosol)
   Genes: 321956.5.peg.1122 and 321956.5.peg.780

26. isopentadecanoyl-1-acylglycerol-3-phosphate O-acyltransferase (ACOAAGPATI15)
   fa3coa,Iso-C15:0 CoA Isopentadecanoyl-CoA + 1-isopentadecanoyl-sn-glycerol 3-phosphate (13-methyl-tetradecanoyl, iso-C15) → H+ + CoA + 1,2-diisopentadecanoyl-sn-glycerol 3-phosphate (13-methyl-tetradecanoyl, iso-C15)  (cytosol)
   Genes: 321956.5.peg.1086

27. isopentadecanoyl-phosphatidate cytidylyltransferase (DASYNI15)
   H+ + 1,2-diisopentadecanoyl-sn-glycerol 3-phosphate (13-methyl-tetradecanoyl, iso-C15) + CTP → Diphosphate + CDP-1,2-diisopentadecanoylglycerol (13-methyl-tetradecanoyl, iso-C15)  (cytosol)
   Genes: 321956.5.peg.1079

28. isopentadecanoyl-CDPdiacylglycerolsn-glycerol-3-phosphate 3-phosphatidyltransferase (PGSAI15)
   CDP-1,2-diisopentadecanoylglycerol (13-methyl-tetradecanoyl, iso-C15) + Glycerol 3-phosphate → H+ + CMP + Phosphatidylglycerophosphate (13-methyltetradecanoyl, iso-C15)  (cytosol)
   Genes: 321956.5.peg.477

29. isopentadecanoyl-glycerol-3-phosphate O-acyltransferase (G3PATI15)
   H+ + fa3coa,Iso-C15:0 CoA Isopentadecanoyl-CoA + Glycerol 3-phosphate → CoA + 1-isopentadecanoyl-sn-glycerol 3-phosphate (13-methyl-tetradecanoyl, iso-C15)  (cytosol)
   Genes: 321956.5.peg.1122 and 321956.5.peg.780

30. isoheptadecanoyl-1-acylglycerol-3-phosphate O-acyltransferase (ACOAAGPATI17)
   fa11coa, Iso-C17:0 CoA Isoheptadecanoyl-CoA + 1-isoheptadecanoyl-sn-glycerol 3-phosphate (15-methyl-hexadecanoyl, iso-C17) → CoA + 1,2-diisoheptadecanoyl-sn-glycerol 3-phosphate (15-methyl-hexadecanoyl, iso-C17)  (cytosol)
   Genes: 321956.5.peg.1086

31. isoheptadecanoyl-phosphatidate cytidylyltransferase (DASYNI17)
   H+ + 1,2-diisoheptadecanoyl-sn-glycerol 3-phosphate (15-methyl-hexadecanoyl, iso-C17) + CTP → Diphosphate + CDP-1,2-diisoheptadecanoylglycerol (15-methyl-hexadecanoyl, iso-C17)  (cytosol)
   Genes: 321956.5.peg.1079

32. isoheptadecanoyl-CDPdiacylglycerolsn-glycerol-3-phosphate 3-phosphatidyltransferase (PGSAI17)
   CDP-1,2-diisoheptadecanoylglycerol (15-methyl-hexadecanoyl, iso-C17) + Glycerol 3-phosphate → H+ + CMP + Phosphatidylglycerophosphate (15-methyl-hexadecanoyl, iso-C17)  (cytosol)
   Genes: 321956.5.peg.477

33. isoheptadecanoyl-glycerol-3-phosphate O-acyltransferase (G3PATI17)
   fa11coa, Iso-C17:0 CoA Isoheptadecanoyl-CoA + Glycerol 3-phosphate → CoA + 1-isoheptadecanoyl-sn-glycerol 3-phosphate (15-methyl-hexadecanoyl, iso-C17)  (cytosol)
   Genes: 321956.5.peg.1122 and 321956.5.peg.780

34. isohexadecanoyl-1-acylglycerol-3-phosphate O-acyltransferase (ACOAAGPATI16)
   fa6coa,Iso-C16:0 CoA Isohexadecanoyl-CoA + 1-isohexadecanoyl-sn-glycerol 3-phosphate (14-methyl-pentadecanoyl, iso-C16) → H+ + CoA + 1,2-diisohexadecanoyl-sn-glycerol 3-phosphate (14-methyl-pentadecanoyl, iso-C16)  (cytosol)
   Genes: 321956.5.peg.1086

35. isohexadecanoyl-phosphatidate cytidylyltransferase (DASYNI16)
   H+ + 1,2-diisohexadecanoyl-sn-glycerol 3-phosphate (14-methyl-pentadecanoyl, iso-C16) + CTP → Diphosphate + CDP-1,2-diisohexadecanoylglycerol (14-methyl-pentadecanoyl, iso-C16)  (cytosol)
   Genes: 321956.5.peg.1079

36. isohexadecanoyl-CDPdiacylglycerolsn-glycerol-3-phosphate 3-phosphatidyltransferase (PGSAI16)
   CDP-1,2-diisohexadecanoylglycerol (14-methyl-pentadecanoyl, iso-C16) + Glycerol 3-phosphate → H+ + CMP + Phosphatidylglycerophosphate (14-methylpentadecanoyl, iso-C16)  (cytosol)
   Genes: 321956.5.peg.477

37. isohexadecanoyl-glycerol-3-phosphate O-acyltransferase (G3PATI16)
   H+ + fa6coa,Iso-C16:0 CoA Isohexadecanoyl-CoA + Glycerol 3-phosphate → CoA + 1-isohexadecanoyl-sn-glycerol 3-phosphate (14-methyl-pentadecanoyl, iso-C16)  (cytosol)
   Genes: 321956.5.peg.1122 and 321956.5.peg.780

38. anteisopentadecanoyl-1-acylglycerol-3-phosphate O-acyltransferase (ACOAAGPATAI15)
   1-anteisopentadecanoyl-sn-glycerol 3-phosphate (12-methyl-tetradecanoyl, anteiso-C15) + fa4coa,Anteiso-C15:0 CoA Anteisopentadecanoyl-CoA → H+ + CoA + 1,2-dianteisopentadecanoyl-sn-glycerol 3-phosphate (12-methyl-tetradecanoyl, anteiso-C15)  (cytosol)
   Genes: 321956.5.peg.1086

39. anteisopentadecanoyl-phosphatidate cytidylyltransferase (DASYNAI15)
   H+ + 1,2-dianteisopentadecanoyl-sn-glycerol 3-phosphate (12-methyl-tetradecanoyl, anteiso-C15) + CTP → Diphosphate + CDP-1,2-dianteisopentadecanoylglycerol (12-methyl-tetradecanoyl, anteiso-C15)  (cytosol)
   Genes: 321956.5.peg.1079

40. anteisopentadecanoyl-CDPdiacylglycerolsn-glycerol-3-phosphate 3-phosphatidyltransferase (PGSAAI15)
   CDP-1,2-dianteisopentadecanoylglycerol (12-methyl-tetradecanoyl, anteiso-C15) + Glycerol 3-phosphate → H+ + CMP + Phosphatidylglycerophosphate (12-methyl-tetradecanoyl, anteiso-C15)  (cytosol)
   Genes: 321956.5.peg.477

41. anteisopentadecanoyl-glycerol-3-phosphate O-acyltransferase (G3PATAI15)
   H+ + fa4coa,Anteiso-C15:0 CoA Anteisopentadecanoyl-CoA + Glycerol 3-phosphate → CoA + 1-anteisopentadecanoyl-sn-glycerol 3-phosphate (12-methyl-tetradecanoyl, anteiso-C15)  (cytosol)
   Genes: 321956.5.peg.1122 and 321956.5.peg.780

42. anteisoheptadecanoyl-1-acylglycerol-3-phosphate O-acyltransferase (ACOAAGPATAI17)
   1-anteisoheptadecanoyl-sn-glycerol 3-phosphate (14-methyl-hexadecanoyl, anteiso-C17) + fa12coa,Anteiso-C17:0 CoA Anteisoheptadecanoyl-CoA → CoA + 1,2-dianteisoheptadecanoyl-sn-glycerol 3-phosphate (14-methyl-hexadecanoyl, anteiso-C17)  (cytosol)
   Genes: 321956.5.peg.1086

43. anteisoheptadecanoyl-phosphatidate cytidylyltransferase (DASYNAI17)
   H+ + 1,2-dianteisoheptadecanoyl-sn-glycerol 3-phosphate (14-methyl-hexadecanoyl, anteiso-C17) + CTP → Diphosphate + CDP-1,2-dianteisoheptadecanoylglycerol (14-methyl-hexadecanoyl, anteiso-C17)  (cytosol)
   Genes: 321956.5.peg.1079

44. anteisoheptadecanoyl-CDPdiacylglycerolsn-glycerol-3-phosphate 3-phosphatidyltransferase (PGSAAI17)
   CDP-1,2-dianteisoheptadecanoylglycerol (14-methyl-hexadecanoyl, anteiso-C17) + Glycerol 3-phosphate → H+ + CMP + Phosphatidylglycerophosphate (14-methyl-hexadecanoyl, anteiso-C17)  (cytosol)
   Genes: 321956.5.peg.477

45. anteisoheptadecanoyl-glycerol-3-phosphate O-acyltransferase (G3PATAI17)
   fa12coa,Anteiso-C17:0 CoA Anteisoheptadecanoyl-CoA + Glycerol 3-phosphate → CoA + 1-anteisoheptadecanoyl-sn-glycerol 3-phosphate (14-methyl-hexadecanoyl, anteiso-C17)  (cytosol)
   Genes: 321956.5.peg.1122 and 321956.5.peg.780

46. myristoyl-cardiolipin synthase (CLPNS140)
   2 Phosphatidylglycerol (ditetradecanoyl, n-C14:0) ⇌ Glycerol + cardiolipin (tetratetradecanoyl, n-C14:0)  (cytosol)
   Genes: 321956.5.peg.133

47. palmitoyl-cardiolipin synthase (CLPNS160)
   2 Phosphatidylglycerol (dihexadecanoyl, n-C16:0) ⇌ Glycerol + cardiolipin (tetrahexadecanoyl, n-C16:0)  (cytosol)
   Genes: 321956.5.peg.133

48. stearoyl-cardiolipin synthase (CLPNS180)
   2 Phosphatidylglycerol (dioctadecanoyl, n-C18:0) ⇌ Glycerol + cardiolipin (tetraoctadecanoyl, n-C18:0)  (cytosol)
   Genes: 321956.5.peg.133

49. anteisopentadecanoyl-cardiolipin synthase (CLPNSAI15)
   2 Phosphatidylglycerol (12-methyl-tetradecanoyl, anteiso-C15) ⇌ Glycerol + cardiolipin (12-methyl-tetradecanoyl, anteiso-C15)  (cytosol)
   Genes: 321956.5.peg.133

50. anteisoheptadecanoyl-cardiolipin synthase (CLPNSAI17)
   2 Phosphatidylglycerol (14-methyl-hexadecanoyl, anteiso-C17) ⇌ Glycerol + cardiolipin (14-methyl-hexadecanoyl, anteiso-C17)  (cytosol)
   Genes: 321956.5.peg.133

51. isotetradecanoyl-cardiolipin synthase (CLPNSI14)
   2 Phosphatidylglycerol (12-methyltridecanoyl, iso-C14) ⇌ Glycerol + cardiolipin (12-methyl-tridecanoyl, iso-C14)  (cytosol)
   Genes: 321956.5.peg.133

52. isopentadecanoyl-cardiolipin synthase (CLPNSI15)
   2 Phosphatidylglycerol (13-methyltetradecanoyl, iso-C15) ⇌ Glycerol + cardiolipin (13-methyl-tetradecanoyl, iso-C15)  (cytosol)
   Genes: 321956.5.peg.133

53. isohexadecanoyl-cardiolipin synthase (CLPNSI16)
   2 Phosphatidylglycerol (14-methylpentadecanoyl, iso-C16) ⇌ Glycerol + cardiolipin (14-methyl-pentadecanoyl, iso-C16)  (cytosol)
   Genes: 321956.5.peg.133

54. isoheptadecanoyl-cardiolipin synthase (CLPNSI17)
   2 Phosphatidylglycerol (15-methyl-hexadecanoyl, iso-C17) ⇌ Glycerol + cardiolipin (15-methyl-hexadecanoyl, iso-C17)  (cytosol)
   Genes: 321956.5.peg.133

55. glycerol kinase (GLYK), EC 2.7.1.30
   ATP + Glycerol → H+ + ADP + Glycerol 3-phosphate  (cytosol)
   Genes: 321956.5.peg.1641

56. glycerol-3-phosphate acyltransferase (C12:0) (G3PAT120), EC 2.3.1.15
   Dodecanoyl-ACP (n-C12:0ACP) + Glycerol 3-phosphate → acyl carrier protein + 1-acyl-sn-glycerol 3-phosphate(2-)  (cytosol)
   Genes: 321956.5.peg.1122 and 321956.5.peg.780

57. 1-tetradecanoyl-sn-glycerol 3-phosphate O-acyltransferase (n-C12:0) (AGPAT120), EC 2.3.1.51
   Dodecanoyl-ACP (n-C12:0ACP) + 1-acyl-sn-glycerol 3-phosphate(2-) → acyl carrier protein + 1,2-didodecanoyl-sn-glycerol 3-phosphate  (cytosol)
   Genes: 321956.5.peg.1086

58. CDP-diacylglycerol synthetase (n-C12:0) (DASYN120), EC 2.7.7.41
   H+ + CTP + 1,2-didodecanoyl-sn-glycerol 3-phosphate → Diphosphate + CDP-1,2-didodecanoylglycerol  (cytosol)
   Genes: 321956.5.peg.1079

59. Phosphatidylglycerol synthase (n-C12:0) (PGSA120), EC 2.7.8.5
   CDP-1,2-didodecanoylglycerol + Glycerol 3-phosphate → H+ + CMP + Phosphatidylglycerophosphate (didodecanoyl, n-C12:0)  (cytosol)
   Genes: 321956.5.peg.477

60. glycerol-3-phosphate acyltransferase (C14:0) (G3PAT140), EC 2.3.1.15
   Myristoyl-ACP (n-C14:0ACP) + Glycerol 3-phosphate → acyl carrier protein + 1-tetradecanoyl-sn-glycerol 3-phosphate  (cytosol)
   Genes: 321956.5.peg.1122 and 321956.5.peg.780

61. 1-tetradecanoyl-sn-glycerol 3-phosphate O-acyltransferase (n-C14:0) (AGPAT140), EC 2.3.1.51
   Myristoyl-ACP (n-C14:0ACP) + 1-tetradecanoyl-sn-glycerol 3-phosphate → acyl carrier protein + 1,2-ditetradecanoyl-sn-glycerol 3-phosphate  (cytosol)
   Genes: 321956.5.peg.1086

62. glycerol-3-phosphate acyltransferase (C14:1) (G3PAT141), EC 2.3.1.15
   cis-tetradec-7-enoyl-[acyl-carrier protein] (n-C14:1) + Glycerol 3-phosphate → acyl carrier protein + 1-tetradec-7-enoyl-sn-glycerol 3-phosphate  (cytosol)
   Genes: 321956.5.peg.1122 and 321956.5.peg.780

63. 1-tetradec-7-enoyl-sn-glycerol 3-phosphate O-acyltransferase (n-C14:1) (AGPAT141), EC 2.3.1.51
   1-tetradec-7-enoyl-sn-glycerol 3-phosphate + cis-tetradec-7-enoyl-[acyl-carrier protein] (n-C14:1) → acyl carrier protein + 1,2-ditetradec-7-enoyl-sn-glycerol 3-phosphate  (cytosol)
   Genes: 321956.5.peg.1086

64. CDP-diacylglycerol synthetase (n-C14:1) (DASYN141), EC 2.7.7.41
   H+ + CTP + 1,2-ditetradec-7-enoyl-sn-glycerol 3-phosphate → Diphosphate + CDP-1,2-ditetradec-7-enoylglycerol  (cytosol)
   Genes: 321956.5.peg.1079

65. Phosphatidylglycerol synthase (n-C14:1) (PGSA141)
   CDP-1,2-ditetradec-7-enoylglycerol + Glycerol 3-phosphate → H+ + CMP + Phosphatidylglycerophosphate (ditetradec-7-enoyl, n-C14:1)  (cytosol)
   Genes: 321956.5.peg.477

66. glycerol-3-phosphate acyltransferase (C16:0) (G3PAT160), EC 2.3.1.15
   Palmitoyl-ACP (n-C16:0ACP) + Glycerol 3-phosphate → acyl carrier protein + 1-hexadecanoyl-sn-glycerol 3-phosphate  (cytosol)
   Genes: 321956.5.peg.1122 and 321956.5.peg.780

67. 1-hexadecanoyl-sn-glycerol 3-phosphate O-acyltransferase (n-C16:0) (AGPAT160), EC 2.3.1.51
   Palmitoyl-ACP (n-C16:0ACP) + 1-hexadecanoyl-sn-glycerol 3-phosphate → acyl carrier protein + 1,2-dihexadecanoyl-sn-glycerol 3-phosphate  (cytosol)
   Genes: 321956.5.peg.1086

68. glycerol-3-phosphate acyltransferase (C16:1) (G3PAT161), EC 2.3.1.15
   cis-hexadec-9-enoyl-[acyl-carrier protein] (n-C16:1) + Glycerol 3-phosphate → acyl carrier protein + 1-hexadec-9-enoyl-sn-glycerol 3-phosphate  (cytosol)
   Genes: 321956.5.peg.1122 and 321956.5.peg.780

69. 1-hexadec-7-enoyl-sn-glycerol 3-phosphate O-acyltransferase (n-C16:1) (AGPAT161), EC 2.3.1.51
   1-hexadec-9-enoyl-sn-glycerol 3-phosphate + cis-hexadec-9-enoyl-[acyl-carrier protein] (n-C16:1) → acyl carrier protein + 1,2-dihexadec-9-enoyl-sn-glycerol 3-phosphate  (cytosol)
   Genes: 321956.5.peg.1086

70. CDP-diacylglycerol synthetase (n-C16:1) (DASYN161), EC 2.7.7.41
   H+ + CTP + 1,2-dihexadec-9-enoyl-sn-glycerol 3-phosphate → Diphosphate + CDP-1,2-dihexadec-9-enoylglycerol  (cytosol)
   Genes: 321956.5.peg.1079

71. Phosphatidylglycerol synthase (n-C16:1) (PGSA161), EC 2.7.8.5
   CDP-1,2-dihexadec-9-enoylglycerol + Glycerol 3-phosphate → H+ + CMP + Phosphatidylglycerophosphate (dihexadec-9-enoyl, n-C16:1)  (cytosol)
   Genes: 321956.5.peg.477

72. glycerol-3-phosphate acyltransferase (C18:0) (G3PAT180), EC 2.3.1.15
   Octadecanoyl-ACP (n-C18:0ACP) + Glycerol 3-phosphate → acyl carrier protein + 1-octadecanoyl-sn-glycerol 3-phosphate  (cytosol)
   Genes: 321956.5.peg.1122 and 321956.5.peg.780

73. 1-octadecanoyl-sn-glycerol 3-phosphate O-acyltransferase (n-C18:0) (AGPAT180), EC 2.3.1.51
   1-octadecanoyl-sn-glycerol 3-phosphate + Octadecanoyl-ACP (n-C18:0ACP) → acyl carrier protein + 1,2-dioctadecanoyl-sn-glycerol 3-phosphate  (cytosol)
   Genes: 321956.5.peg.1086

74. glycerol-3-phosphate acyltransferase (C18:1) (G3PAT181), EC 2.3.1.15
   cis-octadec-11-enoyl-[acyl-carrier protein] (n-C18:1) + Glycerol 3-phosphate → acyl carrier protein + 1-octadec-11-enoyl-sn-glycerol 3-phosphate  (cytosol)
   Genes: 321956.5.peg.1122 and 321956.5.peg.780

75. 1-octadec-7-enoyl-sn-glycerol 3-phosphate O-acyltransferase (n-C18:1) (AGPAT181), EC 2.3.1.51
   1-octadec-11-enoyl-sn-glycerol 3-phosphate + cis-octadec-11-enoyl-[acyl-carrier protein] (n-C18:1) → acyl carrier protein + 1,2-dioctadec-11-enoyl-sn-glycerol 3-phosphate  (cytosol)
   Genes: 321956.5.peg.1086

76. CDP-diacylglycerol synthetase (n-C18:1) (DASYN181), EC 2.7.7.41
   H+ + CTP + 1,2-dioctadec-11-enoyl-sn-glycerol 3-phosphate → Diphosphate + CDP-1,2-dioctadec-11-enoylglycerol  (cytosol)
   Genes: 321956.5.peg.1079

77. Phosphatidylglycerol synthase (n-C18:1) (PGSA181), EC 2.7.8.5
   CDP-1,2-dioctadec-11-enoylglycerol + Glycerol 3-phosphate → H+ + CMP + Phosphatidylglycerophosphate (dioctadec-11-enoyl, n-C18:1)  (cytosol)
   Genes: 321956.5.peg.477

78. glycerol-3-phosphate cytidylyltransferase (G3PCT), EC 2.7.7.39
   H+ + CTP + Glycerol 3-phosphate → Diphosphate + CDPglycerol  (cytosol)
   Genes: 321956.5.peg.1518

79. glycerol-3-phosphate dehydrogenase (NAD) (G3PD1), EC 1.1.1.8, 1.1.1.94
   NAD+ + Glycerol 3-phosphate ⇌ H+ + NADH + Dihydroxyacetone phosphate  (cytosol)
   Genes: 321956.5.peg.1538 or 321956.5.peg.489

80. glycerol-3-phosphate dehydrogenase (NADP) (G3PD2), EC 1.1.1.94
   NADP+ + Glycerol 3-phosphate ⇌ H+ + NADPH + Dihydroxyacetone phosphate  (cytosol)
   Genes: 321956.5.peg.1538 or 321956.5.peg.489

81. Glycerophosphodiester phosphodiesterase (Glycerophosphocholine) (GPDDA1), EC 3.1.4.2, 3.1.4.46
   H2O + sn-Glycero-3-phosphocholine → H+ + Glycerol 3-phosphate + Choline  (cytosol)
   Genes: 321956.5.peg.1505 and 321956.5.peg.1508

82. Glycerophosphodiester phosphodiesterase (Glycerophosphoethanolamine) (GPDDA2), EC 3.1.4.2, 3.1.4.46
   H2O + sn-Glycero-3-phosphoethanolamine → H+ + Glycerol 3-phosphate + Ethanolamine  (cytosol)
   Genes: 321956.5.peg.1505 and 321956.5.peg.1508

83. Glycerophosphodiester phosphodiesterase (Glycerophosphoglycerol) (GPDDA4), EC 3.1.4.46
   H2O + Glycerophosphoglycerol → H+ + Glycerol + Glycerol 3-phosphate  (cytosol)
   Genes: 321956.5.peg.1505 and 321956.5.peg.1508